One subsystem of all_models_refined (auz107/DS_Lab), a genome-scale metabolic model of Methanosarcina barkeri: 18 reactions and 5 genes.

1. alpha-ketoglutarate:CoA ligase, EC 4.1.3
   Acetyl-CoA + 2-Oxoglutarate -> CoA + H+ + trans-homoaconitate  (cytosol)
   Genes: Mbar_A2192

2. trans-homoaconitate hydrolase
   H2O + trans-homoaconitate <-> S-homocitrate  (cytosol)

3. (S)-homocitrate dehydratase
   S-homocitrate <-> H2O + cis-homoaconitate  (cytosol)

4. cis-homoaconitate hydrolase
   H2O + cis-homoaconitate <-> threo-isohomocitrate  (cytosol)
   Genes: (Mbar_A1961) and (Mbar_A0244)

5. threo-isohomocitrate dehydrogenase
   threo-isohomocitrate + NAD+ -> CO2 + NADH + 2-oxohexanedioic acid  (cytosol)
   Genes: Mbar_A0248

6. alpha-ketoadipate:CoA ligase
   Acetyl-CoA + H2O + 2-oxohexanedioic acid -> (R)-(homo)2citrate + CoA + H+  (cytosol)
   Genes: Mbar_A2192

7. (R)-(homo)2citrate dehydratase, EC 4.2.1.114
   (R)-(homo)2citrate <-> cis-(homo)2aconitate + H2O  (cytosol)
   Genes: (Mbar_A0244) and (Mbar_A1961)

8. cis-(homo)2aconitate hydrolase, EC 4.2.1.114
   cis-(homo)2aconitate + H2O <-> (-)threo-iso(homo)2citrate  (cytosol)
   Genes: (Mbar_A1961) and (Mbar_A0244)

9. threo-iso(homo)2citrate dehydrogenase
   NAD+ + (-)threo-iso(homo)2citrate -> CO2 + NADH + 2-oxoheptanedioic acid  (cytosol)
   Genes: Mbar_A0248

10. alpha-ketopimelate:CoA ligase
   Acetyl-CoA + H2O + 2-oxoheptanedioic acid -> (R)-(homo)3citrate + CoA + H+  (cytosol)
   Genes: Mbar_A2192

11. (R)-(homo)3citrate dehydratase, EC 4.2.1.114
   (R)-(homo)3citrate <-> H2O + cis-(homo)3aconitate  (cytosol)
   Genes: (Mbar_A0244) and (Mbar_A1961)

12. cis-(homo)3aconitate hydrolase, EC 4.2.1.114
   H2O + cis-(homo)3aconitate <-> (-)threo-iso(homo)3citrate  (cytosol)
   Genes: (Mbar_A0244) and (Mbar_A1961)

13. threo-iso(homo)3citrate dehydrogenase
   NAD+ + (-)threo-iso(homo)3citrate -> 2-oxooctanedioic acid + CO2 + NADH  (cytosol)
   Genes: Mbar_A0248

14. alpha-ketosubmerate:CoA ligase
   2-oxooctanedioic acid + Acetyl-CoA + H2O -> (R)-Glycerate + Pimeloyl-CoA  (cytosol)

15. alpha-ketosubmerate decarboxylase
   2-oxooctanedioic acid + H+ -> 7-oxoheptanoic acid + CO2  (cytosol)

16. _7-mercaptoheptanoate synthase
   7-oxoheptanoic acid + L-Cysteine + H+ + NADH -> 7-mercaptoheptanoic acid + NAD+ + L-Serine  (cytosol)

17. _7-mercaptoheptanoylthreonine synthase
   7-mercaptoheptanoic acid + ATP + L-Threonine -> 7-mercaptoheptanoylthreonine + ADP + H+ + Phosphate  (cytosol)

18. coenzyme b synthatse, EC 2.7.1.-
   7-mercaptoheptanoylthreonine + ATP -> ADP + coenzyme b + H+  (cytosol)
   Genes: Mbar_A0806

Genes: Mbar_A2192, Mbar_A1961, Mbar_A0244, Mbar_A0806, Mbar_A0248

Subsystem: Coenzyme B Biosynthesis